A KEGG organism pathway
Organism: Candidatus Sulfurimonas marisnigri (Prokaryotes > Bacteria > Campylobacterota > Sulfurimonas) (part 4 of 5)
Derived from the reference map by orthology, which does not show that the pathway is active here.

[Reaction sequence 66 (genes listed for only part of it)]
(2) [Lipoyl-carrier protein E2]-N6-octanoyl-L-lysine <=> Enzyme N6-(dihydrolipoyl)lysine. [Lipoyl-carrier protein E2]-N6-octanoyl-L-lysine + [Fe-S] cluster scaffold protein carrying a [4Fe-4S]2+ cluster + 2 S-Adenosyl-L-methionine + 2 Reduced [2Fe-2S] ferredoxin + 8 H+ <=> Enzyme N6-(dihydrolipoyl)lysine + [Fe-S] cluster scaffold protein + 2 Hydrogen sulfide + 4 Fe2+ + 2 L-Methionine + 2 5'-Deoxyadenosine + 2 Oxidized [2Fe-2S] ferredoxin (R12423, EC 2.8.1.8). Catalysed by lipoyl synthase: HUE87_11660.
(3) From the substrate of step 1: Octanoyl-[acp] <=> [Glycine cleavage system H]-N6-octanoyl-L-lysine. Reaction R12428. No gene is listed for this step.
(4) [Glycine cleavage system H]-N6-octanoyl-L-lysine <=> Dihydrolipoylprotein. [Glycine cleavage system H]-N6-octanoyl-L-lysine + [Fe-S] cluster scaffold protein carrying a [4Fe-4S]2+ cluster + 2 S-Adenosyl-L-methionine + 2 Reduced [2Fe-2S] ferredoxin + 8 H+ <=> Dihydrolipoylprotein + [Fe-S] cluster scaffold protein + 2 Hydrogen sulfide + 4 Fe2+ + 2 L-Methionine + 2 5'-Deoxyadenosine + 2 Oxidized [2Fe-2S] ferredoxin (R12424, EC 2.8.1.8). Catalysed by lipoyl synthase: HUE87_11660.

[Reaction sequence 67 (genes listed for only part of it)]
(1) GMP <=> Guanosine. GMP + H2O <=> Guanosine + Orthophosphate (R01227, EC 3.1.3.5). Catalysed by 5'/3'-nucleotidase: surE.
(2) Guanosine <=> Guanine. Guanosine + Orthophosphate <=> Guanine + alpha-D-Ribose 1-phosphate (R02147, EC 2.4.2.1). Catalysed by purine-nucleoside/S-methyl-5'-thioadenosine phosphorylase / adenosine deaminase: pgeF; purine/pyrimidine-nucleoside phosphorylase: HUE87_05270, HUE87_12550.
(3) Guanine <=> Xanthine. Reaction R01676. No gene is listed for this step.
(4) Xanthine <=> Urate. Reaction R02103 or R02107. No gene is listed for this step.

[Reaction sequence 68 (genes listed for only part of it)]
(1) Sedoheptulose 7-phosphate <=> D-glycero-alpha-D-manno-Heptose 7-phosphate (R09769, EC 5.3.1.28). Catalysed by D-sedoheptulose 7-phosphate isomerase: gmhA.
(2) D-glycero-alpha-D-manno-Heptose 7-phosphate <=> D-glycero-alpha-D-manno-Heptose 1,7-bisphosphate. Reaction R09770. No gene is listed for this step.
(3) D-glycero-alpha-D-manno-Heptose 1,7-bisphosphate <=> D-glycero-alpha-D-manno-Heptose 1-phosphate. D-glycero-alpha-D-manno-Heptose 1,7-bisphosphate + H2O <=> D-glycero-alpha-D-manno-Heptose 1-phosphate + Orthophosphate (R09771, EC 3.1.3.83). Catalysed by D-glycero-D-manno-heptose 1,7-bisphosphate phosphatase: gmhB.
(4) D-glycero-alpha-D-manno-Heptose 1-phosphate <=> GDP-D-glycero-alpha-D-manno-heptose. Reaction R09772. No gene is listed for this step.

[Reaction sequence 69 (genes listed for only part of it)]
(1) D-Mannose <=> D-Mannose 6-phosphate. Reaction R01326. No gene is listed for this step.
(2) D-Mannose 6-phosphate <=> D-Mannose 1-phosphate (R01818, EC 5.4.2.8). Catalysed by phosphomannomutase / phosphoglucomutase: HUE87_03330; mannose-1-phosphate guanylyltransferase / phosphomannomutase: HUE87_00955.
(3) D-Mannose 1-phosphate <=> GDP-mannose. GTP + D-Mannose 1-phosphate <=> Diphosphate + GDP-mannose (R00885, EC 2.7.7.13). Catalysed by mannose-1-phosphate guanylyltransferase / phosphomannomutase: HUE87_00955.

[Further reactions]
- 2-Oxoglutarate + Acetyl-CoA <=> (R)-2-Hydroxybutane-1,2,4-tricarboxylate. Acetyl-CoA + H2O + 2-Oxoglutarate <=> (R)-2-Hydroxybutane-1,2,4-tricarboxylate + CoA (R00271, EC 2.3.3.14). Catalysed by homocitrate synthase NifV: nifV (HUE87_07715).
- 2-Oxoglutarate <=> L-Glutamate. L-Glutamate + NADP+ + H2O <=> 2-Oxoglutarate + Ammonia + NADPH + H+ (R00248, EC 1.4.1.13, 1.4.1.4). Catalysed by glutamate dehydrogenase (NADP+): gdhA (HUE87_09510); glutamate synthase (NADPH) large chain: gltB (HUE87_07055).
- D-Erythrose 4-phosphate + Glycerone phosphate <=> Sedoheptulose 1,7-bisphosphate. Sedoheptulose 1,7-bisphosphate <=> Glycerone phosphate + D-Erythrose 4-phosphate (R01829, EC 4.1.2.13). Catalysed by fructose-bisphosphate aldolase, class II: fbaA.
- L-Methionine <=> S-Adenosyl-L-methionine. Orthophosphate + Diphosphate + S-Adenosyl-L-methionine <=> ATP + L-Methionine + H2O (R00177, EC 2.5.1.6). Catalysed by S-adenosylmethionine synthetase: HUE87_09420, HUE87_10545.
- 5'-Methylthioadenosine <=> 5-Methylthio-D-ribose. 5'-Methylthioadenosine + H2O <=> Adenine + 5-Methylthio-D-ribose (R01401, EC 3.2.2.9). Catalysed by adenosylhomocysteine/aminodeoxyfutalosine nucleosidase: HUE87_08560.
- 5-Methylthio-D-ribose <=> S-Methyl-5-thio-D-ribose 1-phosphate. ATP + 5-Methylthio-D-ribose <=> ADP + S-Methyl-5-thio-D-ribose 1-phosphate (R04143, EC 2.7.1.100). Catalysed by 5-methylthioribose kinase: mtnK (HUE87_00860).
- 5'-Methylthioadenosine <=> S-Methyl-5-thio-D-ribose 1-phosphate. 5'-Methylthioadenosine + Orthophosphate <=> Adenine + S-Methyl-5-thio-D-ribose 1-phosphate (R01402, EC 2.4.2.28). Catalysed by purine-nucleoside/S-methyl-5'-thioadenosine phosphorylase / adenosine deaminase: pgeF.
- S-Methyl-5-thio-D-ribose 1-phosphate <=> S-Methyl-5-thio-D-ribulose 1-phosphate (R04420, EC 5.3.1.23). Catalysed by methylthioribose-1-phosphate isomerase: mtnA (HUE87_00865).
- trans-Anhydromevalonate 5-phosphate <=> Isopentenyl phosphate. trans-Anhydromevalonate 5-phosphate <=> Isopentenyl phosphate + CO2 (R12895, EC 4.1.1.126). Catalysed by flavin prenyltransferase: HUE87_06800.
- alpha-D-Glucose 6-phosphate <=> beta-D-Glucose 6-phosphate (R02739, EC 5.1.3.15, 5.3.1.9). Catalysed by glucose-6-phosphate 1-epimerase: HUE87_12420; glucose-6-phosphate isomerase: HUE87_00935, HUE87_09385.
- 2-Phosphoglycolate <=> Glycolate. 2-Phosphoglycolate + H2O <=> Glycolate + Orthophosphate (R01334, EC 3.1.3.18). Catalysed by phosphoglycolate phosphatase: HUE87_11535.
- Glycolate + Oxygen <=> Glyoxylate + Hydrogen peroxide (R00475, EC 1.1.3.15). Catalysed by glycolate dehydrogenase FAD-linked subunit: HUE87_01625; glycolate dehydrogenase iron-sulfur subunit: HUE87_03090.
- Glycine <=> Ammonia. Glycine + Tetrahydrofolate + NAD+ <=> 5,10-Methylenetetrahydrofolate + Ammonia + CO2 + NADH + H+ (R01221, EC 1.4.1.27). Catalysed by dihydrolipoyl dehydrogenase: HUE87_05230, lpdA.
- Uridine <=> alpha-D-Ribose 1-phosphate. Uridine + Orthophosphate <=> Uracil + alpha-D-Ribose 1-phosphate (R01876, EC 2.4.2.2). Catalysed by purine/pyrimidine-nucleoside phosphorylase: HUE87_05270, HUE87_12550.
- D-Ribulose 1-phosphate <=> Glycerone phosphate. D-Ribulose 1-phosphate <=> Glycerone phosphate + Glycolaldehyde (R12696, EC 4.1.2.17). Catalysed by L-fuculose-phosphate aldolase: HUE87_08200.
- 1-Deoxy-D-xylulose 5-phosphate + Iminoglycine + Thiocarboxy-[sulfur-carrier protein] <=> 2-[(2R,5Z)-2-Carboxy-4-methylthiazol-5(2H)-ylidene]ethyl phosphate. 1-Deoxy-D-xylulose 5-phosphate + Iminoglycine + Thiocarboxy-[sulfur-carrier protein] <=> 2-[(2R,5Z)-2-Carboxy-4-methylthiazol-5(2H)-ylidene]ethyl phosphate + Sulfur-carrier protein + 2 H2O (R10247, EC 2.8.1.10). Catalysed by thiazole synthase: HUE87_11855.
- Demethylmenaquinol <=> Menaquinol. Demethylmenaquinol + S-Adenosyl-L-methionine <=> Menaquinol + S-Adenosyl-L-homocysteine (R09736, EC 2.1.1.163). Catalysed by demethylmenaquinone methyltransferase / 2-methoxy-6-polyprenyl-1,4-benzoquinol methylase: ubiE (HUE87_04130).
- 4-Hydroxybenzoate + all-trans-Polyprenyl diphosphate <=> 4-Hydroxy-3-polyprenylbenzoate. all-trans-Polyprenyl diphosphate + 4-Hydroxybenzoate <=> 4-Hydroxy-3-polyprenylbenzoate + Diphosphate (R05000, EC 2.5.1.39). Catalysed by 4-hydroxybenzoate polyprenyltransferase: HUE87_10815.
- 4-Hydroxy-3-polyprenylbenzoate <=> 2-Polyprenylphenol. 2-Polyprenylphenol + CO2 <=> 4-Hydroxy-3-polyprenylbenzoate (R04985, EC 4.1.1.98). Catalysed by 4-hydroxy-3-polyprenylbenzoate decarboxylase: HUE87_04995; flavin prenyltransferase: HUE87_06800.
- 2-Methoxy-6-all-trans-polyprenyl-1,4-benzoquinol <=> 5-Methoxy-2-methyl-3-(all-trans-polyprenyl)benzene-1,4-diol. S-Adenosyl-L-methionine + 2-Methoxy-6-all-trans-polyprenyl-1,4-benzoquinol <=> S-Adenosyl-L-homocysteine + 5-Methoxy-2-methyl-3-(all-trans-polyprenyl)benzene-1,4-diol (R09737, EC 2.1.1.201). Catalysed by demethylmenaquinone methyltransferase / 2-methoxy-6-polyprenyl-1,4-benzoquinol methylase: ubiE.
- Coproporphyrin III <=> Fe-coproporphyrin III. Fe-coproporphyrin III + 2 H+ <=> Coproporphyrin III + Fe2+ (R11329, EC 4.99.1.9). Catalysed by protoporphyrin/coproporphyrin ferrochelatase: HUE87_05495.
- (Z)-But-2-ene-1,2,3-tricarboxylate <=> (2S,3R)-3-Hydroxybutane-1,2,3-tricarboxylate. (2S,3R)-3-Hydroxybutane-1,2,3-tricarboxylate <=> (Z)-But-2-ene-1,2,3-tricarboxylate + H2O (R04425, EC 4.2.1.99). Catalysed by aconitate hydratase 2 / 2-methylisocitrate dehydratase: acnB.
- L-Leucine <=> 4-Methyl-2-oxopentanoate. L-Leucine + 2-Oxoglutarate <=> 4-Methyl-2-oxopentanoate + L-Glutamate (R01090, EC 2.6.1.42). Catalysed by branched-chain amino acid aminotransferase: HUE87_11115.
- Oxaloacetate <=> L-Aspartate. L-Aspartate + 2-Oxoglutarate <=> Oxaloacetate + L-Glutamate (R00355, EC 2.6.1.1). Catalysed by aspartate aminotransferase: HUE87_06865.
- Anthraniloyl-CoA <=> 2-Methylquinolin-4-ol. Anthraniloyl-CoA + 2 Malonyl-CoA <=> 2-Methylquinolin-4-ol + 3 CO2 + 3 CoA (R12049, EC 2.3.1.-). Catalysed by acyl carrier protein: acpP (HUE87_10005), HUE87_11690.
- Indoleglycerol phosphate <=> Indole. Indoleglycerol phosphate <=> Indole + D-Glyceraldehyde 3-phosphate (R02340, EC 4.2.1.20). Catalysed by tryptophan synthase alpha chain: trpA; tryptophan synthase beta chain: trpB.
- Nitrogen <=> Ammonia. 16 ATP + Nitrogen + 8 Reduced ferredoxin + 8 H+ + 16 H2O <=> 16 Orthophosphate + 16 ADP + 8 Oxidized ferredoxin + 2 Ammonia + Hydrogen (R05185, EC 1.18.6.1). Catalysed by nitrogenase molybdenum-iron protein alpha chain: nifD (HUE87_07795); nitrogenase iron protein NifH: nifH (HUE87_07805); nitrogenase molybdenum-iron protein beta chain: nifK (HUE87_07790).
- Acetate <=> Acetyl-CoA. ATP + Acetate + CoA <=> AMP + Diphosphate + Acetyl-CoA (R00235, EC 6.2.1.1). Catalysed by acetyl-CoA synthetase: acs (HUE87_09070), acsA (HUE87_11670).
- CO2 <=> Formate. Formate + NADP+ <=> CO2 + NADPH + H+ (R00134, EC 1.17.1.10). Catalysed by formate dehydrogenase (NADP+) beta subunit: HUE87_10880.
- O-Phospho-4-hydroxy-L-threonine <=> 2-Amino-3-oxo-4-phosphonooxybutyrate. O-Phospho-4-hydroxy-L-threonine + NAD+ <=> 2-Amino-3-oxo-4-phosphonooxybutyrate + NADH + H+ (R05681, EC 1.1.1.262). Catalysed by 4-hydroxythreonine-4-phosphate dehydrogenase: pdxA (HUE87_05220).
- 2-Amino-3-oxo-4-phosphonooxybutyrate <=> 3-Amino-2-oxopropyl phosphate. 2-Amino-3-oxo-4-phosphonooxybutyrate <=> 3-Amino-2-oxopropyl phosphate + CO2 (R07406, EC 1.1.1.262). Catalysed by 4-hydroxythreonine-4-phosphate dehydrogenase: pdxA.
- 3-Amino-2-oxopropyl phosphate <=> Pyridoxine phosphate. 3-Amino-2-oxopropyl phosphate + 1-Deoxy-D-xylulose 5-phosphate <=> Pyridoxine phosphate + Orthophosphate + 2 H2O (R05838, EC 2.6.99.2). Catalysed by pyridoxine 5-phosphate synthase: HUE87_05225.
- UDP-N-acetyl-alpha-D-glucosamine <=> UDP-2-acetamido-4-dehydro-2,6-dideoxyglucose. UDP-N-acetyl-alpha-D-glucosamine <=> UDP-2-acetamido-4-dehydro-2,6-dideoxyglucose + H2O (R10266, EC 4.2.1.135). Catalysed by UDP-N-acetylglucosamine 4,6-dehydratase: pglF (HUE87_09195).
- L-Threonine <=> 2-Oxobutanoate. L-Threonine <=> 2-Oxobutanoate + Ammonia (R00996, EC 4.3.1.19). Catalysed by threonine dehydratase: HUE87_06895.
- S-Adenosyl-L-homocysteine <=> S-Ribosyl-L-homocysteine. S-Adenosyl-L-homocysteine + H2O <=> S-Ribosyl-L-homocysteine + Adenine (R00194, EC 3.2.2.9). Catalysed by adenosylhomocysteine/aminodeoxyfutalosine nucleosidase: HUE87_08560.
- S-Ribosyl-L-homocysteine <=> L-Homocysteine. S-Ribosyl-L-homocysteine <=> (S)-4,5-Dihydroxypentane-2,3-dione + L-Homocysteine (R01291, EC 4.4.1.21). Catalysed by S-ribosylhomocysteine lyase: luxS (HUE87_11495).
- 7,8-Dihydroneopterin 3'-triphosphate <=> 6-Pyruvoyltetrahydropterin. 7,8-Dihydroneopterin 3'-triphosphate <=> 6-Pyruvoyltetrahydropterin + Triphosphate (R04286, EC 4.2.3.12). Catalysed by 6-pyruvoyltetrahydropterin/6-carboxytetrahydropterin synthase: HUE87_11405.
- 6-Amino-6-deoxyfutalosine <=> Futalosine. 6-Amino-6-deoxyfutalosine + H2O <=> Futalosine + Ammonia (R10695, EC 3.5.4.40). Catalysed by aminodeoxyfutalosine deaminase: HUE87_04155.
- (2R)-3-Sulfolactate <=> 3-Sulfopyruvate. (2R)-3-Sulfolactate + NAD+ <=> 3-Sulfopyruvate + NADH + H+ (R07136, EC 1.1.1.37). Catalysed by malate dehydrogenase: mdh.
- L-Serine <=> Pyruvate. L-Serine <=> Pyruvate + Ammonia (R00220, EC 4.3.1.19). Catalysed by threonine dehydratase: HUE87_06895.
- 8-Amino-7-(carboxyamino)nonanoate <=> Dethiobiotin. 8-Amino-7-(carboxyamino)nonanoate + ATP <=> Dethiobiotin + ADP + Orthophosphate (R12934, EC 6.3.3.3). Catalysed by dethiobiotin synthetase: bioD.
- UDP-2-acetamido-2-deoxy-alpha-D-ribo-hex-3-uluronate <=> UDP-2-acetamido-3-amino-2,3-dideoxy-alpha-D-glucuronate. UDP-2-acetamido-2-deoxy-alpha-D-ribo-hex-3-uluronate + L-Glutamate <=> UDP-2-acetamido-3-amino-2,3-dideoxy-alpha-D-glucuronate + 2-Oxoglutarate (R10141, EC 2.6.1.98). Catalysed by UDP-2-acetamido-2-deoxy-ribo-hexuluronate aminotransferase: HUE87_05405.
- Sulfate <=> Adenylyl sulfate. ATP + Sulfate <=> Diphosphate + Adenylyl sulfate (R00529, EC 2.7.7.4). Catalysed by sulfate adenylyltransferase: HUE87_09470.
- Dihydrolipoylprotein <=> Lipoylprotein. Dihydrolipoylprotein + NAD+ <=> Lipoylprotein + NADH + H+ (R03815, EC 1.8.1.4). Catalysed by dihydrolipoyl dehydrogenase: HUE87_05230, lpdA.
- 1-Acyl-sn-glycerol 3-phosphate <=> Phosphatidate. Phosphatidate + CoA <=> 1-Acyl-sn-glycerol 3-phosphate + Acyl-CoA (R02241, EC 2.3.1.51). Catalysed by 1-acyl-sn-glycerol-3-phosphate acyltransferase: HUE87_01250, HUE87_02275.
- (S)-1-Pyrroline-5-carboxylate <=> L-Proline. L-Proline + NAD+ <=> (S)-1-Pyrroline-5-carboxylate + NADH + H+ (R01248, EC 1.5.1.2). Catalysed by pyrroline-5-carboxylate reductase: HUE87_05265.
- 4-Amino-5-hydroxymethyl-2-methylpyrimidine diphosphate + 4-Methyl-5-(2-phosphooxyethyl)thiazole <=> Thiamin monophosphate. 4-Amino-5-hydroxymethyl-2-methylpyrimidine diphosphate + 4-Methyl-5-(2-phosphooxyethyl)thiazole <=> Diphosphate + Thiamin monophosphate (R03223, EC 2.5.1.3). Catalysed by thiamine-phosphate pyrophosphorylase: HUE87_05725, HUE87_07040.
- Prephenate <=> Phenylpyruvate. Prephenate <=> Phenylpyruvate + H2O + CO2 (R01373, EC 4.2.1.51). Catalysed by chorismate mutase / prephenate dehydratase: pheA.
- Phenylpyruvate <=> L-Phenylalanine. L-Phenylalanine + 2-Oxoglutarate <=> Phenylpyruvate + L-Glutamate (R00694, EC 2.6.1.1, 2.6.1.9). Catalysed by aspartate aminotransferase: HUE87_06865; histidinol-phosphate aminotransferase: HUE87_02200.
- alpha-D-Glucose 6-phosphate <=> D-Glucose 1-phosphate. D-Glucose 1-phosphate <=> alpha-D-Glucose 6-phosphate (R00959, EC 5.4.2.2). Catalysed by phosphoglucomutase: HUE87_10550; phosphomannomutase / phosphoglucomutase: HUE87_03330.
- L-Arogenate <=> L-Phenylalanine. L-Arogenate <=> L-Phenylalanine + H2O + CO2 (R00691, EC 4.2.1.51). Catalysed by chorismate mutase / prephenate dehydratase: pheA.
- UDP-N-acetyl-alpha-D-glucosamine <=> UDP-N-acetyl-D-mannosamine (R00420, EC 5.1.3.14). Catalysed by UDP-N-acetylglucosamine 2-epimerase (non-hydrolysing): wecB.
- Hexadecanoic acid <=> Palmitoyl-CoA. ATP + Hexadecanoic acid + CoA <=> AMP + Palmitoyl-CoA + Diphosphate (R01280, EC 6.2.1.3). Catalysed by long-chain-fatty-acid---CoA ligase: HUE87_06945.
- Ubiquinone + NADH + H+ => Ubiquinol + NAD+. Ubiquinone + NADH + H+ + 4 H+ <=> Ubiquinol + NAD+ + 4 H+ (R11945, EC 7.1.1.2). Catalysed by NADH-quinone oxidoreductase subunit A: ndhC (HUE87_10755), HUE87_10905; NADH-quinone oxidoreductase subunit B: nuoB (HUE87_10750), HUE87_10900; NADH-quinone oxidoreductase subunit C: HUE87_10895; NADH-quinone oxidoreductase subunit D: nuoD (HUE87_10890); NADH-quinone oxidoreductase subunit E: HUE87_10740, HUE87_10885; NADH-quinone oxidoreductase subunit F: nuoF (HUE87_10735); NADH-quinone oxidoreductase subunit G: HUE87_10730, HUE87_10870, HUE87_10875; NADH-quinone oxidoreductase subunit H: HUE87_10725, nuoH (HUE87_10865); NADH-quinone oxidoreductase subunit I: HUE87_07955, HUE87_10720, nuoI (HUE87_10860); NADH-quinone oxidoreductase subunit J: HUE87_10715, HUE87_10855; NADH-quinone oxidoreductase subunit K: nuoK (HUE87_10710), nuoK (HUE87_10850); NADH-quinone oxidoreductase subunit L: HUE87_03755, nuoL (HUE87_10705), nuoL (HUE87_10845); NADH-quinone oxidoreductase subunit M: HUE87_10700, HUE87_10840; NADH-quinone oxidoreductase subunit N: HUE87_10695, nuoN (HUE87_10835); NADH-quinone oxidoreductase subunit C/D: nuoD (HUE87_10745).
- D-Ribose 5-phosphate <=> 5-Phospho-alpha-D-ribose 1-diphosphate. ATP + D-Ribose 5-phosphate <=> AMP + 5-Phospho-alpha-D-ribose 1-diphosphate (R01049, EC 2.7.6.1). Catalysed by ribose-phosphate pyrophosphokinase: HUE87_09830.
- Thiosulfate <=> Sulfate. Thiosulfate + 5 H2O + 8 Ferricytochrome c <=> 2 Sulfate + 8 Ferrocytochrome c + 10 H+ (R10151). Catalysed by L-cysteine S-thiosulfotransferase: soxA (HUE87_01050); L-cysteine S-thiosulfotransferase: soxX (HUE87_01035); S-sulfosulfanyl-L-cysteine sulfohydrolase: soxB (HUE87_01055); sulfane dehydrogenase subunit SoxC: soxC (HUE87_12340); sulfur-oxidizing protein SoxY: soxY (HUE87_01040), soxY (HUE87_12330); sulfur-oxidizing protein SoxZ: soxZ (HUE87_01045), soxZ (HUE87_12325); S-disulfanyl-L-cysteine oxidoreductase SoxD: HUE87_12335.
- 2-Oxoadipate <=> Glutaryl-CoA. 2-Oxoadipate + CoA + NAD+ <=> Glutaryl-CoA + CO2 + NADH + H+ (R01933, EC 1.2.1.-). Catalysed by dihydrolipoyl dehydrogenase: HUE87_05230, lpdA.
- Malonyl-[acyl-carrier protein] + Hexadecanoyl-[acp] <=> 3-Oxostearoyl-[acp]. Hexadecanoyl-[acp] + Malonyl-[acyl-carrier protein] <=> 3-Oxostearoyl-[acp] + Acyl-carrier protein + CO2 (R07762, EC 2.3.1.179). Catalysed by 3-oxoacyl-[acyl-carrier-protein] synthase II: HUE87_10000.
- 3-Oxostearoyl-[acp] <=> (3R)-3-Hydroxyoctadecanoyl-[acyl-carrier protein]. 3-Oxostearoyl-[acp] + NADPH + H+ <=> (3R)-3-Hydroxyoctadecanoyl-[acyl-carrier protein] + NADP+ (R07763, EC 1.1.1.100). Catalysed by 3-oxoacyl-[acyl-carrier protein] reductase: fabG.
- (3R)-3-Hydroxyoctadecanoyl-[acyl-carrier protein] <=> (2E)-Octadecenoyl-[acp]. (3R)-3-Hydroxyoctadecanoyl-[acyl-carrier protein] <=> (2E)-Octadecenoyl-[acp] + H2O (R07764, EC 2.3.1.-, 4.2.1.-). Catalysed by 3-hydroxyacyl-[acyl-carrier-protein] dehydratase: fabZ.
- (2E)-Octadecenoyl-[acp] <=> Octadecanoyl-[acyl-carrier protein]. (2E)-Octadecenoyl-[acp] + NADH + H+ <=> Octadecanoyl-[acyl-carrier protein] + NAD+ (R07765, EC 1.3.1.9). Catalysed by enoyl-[acyl-carrier protein] reductase I: fabI.
- CoA <=> Acyl-carrier protein. CoA + Apo-[acyl-carrier protein] <=> Adenosine 3',5'-bisphosphate + Acyl-carrier protein (R01625, EC 2.7.8.7). Catalysed by holo-[acyl-carrier protein] synthase: HUE87_04855.
- Propanoyl-CoA <=> Propanoyl phosphate. Propanoyl-CoA + Orthophosphate <=> Propanoyl phosphate + CoA (R00921, EC 2.3.1.8). Catalysed by phosphate acetyltransferase: pta.
- Fumarate <=> L-Aspartate. L-Aspartate <=> Fumarate + Ammonia (R00490, EC 4.3.1.1). Catalysed by aspartate ammonia-lyase: aspA (HUE87_04820).
- L-Glutamate <=> L-Glutamine. L-Glutamine + H2O <=> L-Glutamate + Ammonia (R00256, EC 3.5.1.2, 6.3.5.5). Catalysed by glutaminase: HUE87_04320; carbamoyl-phosphate synthase large subunit: carB; carbamoyl-phosphate synthase small subunit: carA; phosphoribosylformylglycinamidine synthase subunit PurQ / glutaminase: purQ.
- 2-Oxoglutaramate <=> 2-Oxoglutarate. 2-Oxoglutaramate + H2O <=> 2-Oxoglutarate + Ammonia (R00269, EC 3.5.1.3). Catalysed by omega-amidase: HUE87_00085.
- L-Glutamate <=> D-Glutamate (R00260, EC 5.1.1.3). Catalysed by glutamate racemase: HUE87_09775.
- 2-Oxoglutarate <=> L-Glutamate. 2 L-Glutamate + NADP+ <=> L-Glutamine + 2-Oxoglutarate + NADPH + H+ (R00114, EC 1.4.1.13). Catalysed by glutamate synthase (NADPH) large chain: gltB.
- L-Glutamate <=> (S)-1-Pyrroline-5-carboxylate. (S)-1-Pyrroline-5-carboxylate + NAD+ + 2 H2O <=> L-Glutamate + NADH + H+ (R00707, EC 1.2.1.88). Catalysed by RHH-type transcriptional regulator, proline utilization regulon repressor / proline dehydrogenase / delta 1-pyrroline-5-carboxylate dehydrogenase: HUE87_05255.
- (4R)-4-Hydroxy-2-oxoglutarate <=> L-erythro-4-Hydroxyglutamate. L-erythro-4-Hydroxyglutamate + 2-Oxoglutarate <=> (4R)-4-Hydroxy-2-oxoglutarate + L-Glutamate (R05052, EC 2.6.1.1). Catalysed by aspartate aminotransferase: HUE87_06865.
- L-erythro-4-Hydroxyglutamate <=> L-1-Pyrroline-3-hydroxy-5-carboxylate. L-1-Pyrroline-3-hydroxy-5-carboxylate + NAD+ + 2 H2O <=> L-erythro-4-Hydroxyglutamate + NADH + H+ (R04444, EC 1.2.1.88). Catalysed by RHH-type transcriptional regulator, proline utilization regulon repressor / proline dehydrogenase / delta 1-pyrroline-5-carboxylate dehydrogenase: HUE87_05255.
- L-erythro-4-Hydroxyglutamate <=> L-1-Pyrroline-3-hydroxy-5-carboxylate. L-1-Pyrroline-3-hydroxy-5-carboxylate + NADP+ + 2 H2O <=> L-erythro-4-Hydroxyglutamate + NADPH + H+ (R04445, EC 1.2.1.88). Catalysed by RHH-type transcriptional regulator, proline utilization regulon repressor / proline dehydrogenase / delta 1-pyrroline-5-carboxylate dehydrogenase: HUE87_05255.
- L-erythro-4-Hydroxyglutamate <=> L-4-Hydroxyglutamate semialdehyde. L-erythro-4-Hydroxyglutamate + NADH + H+ <=> L-4-Hydroxyglutamate semialdehyde + NAD+ + H2O (R05051, EC 1.2.1.88). Catalysed by RHH-type transcriptional regulator, proline utilization regulon repressor / proline dehydrogenase / delta 1-pyrroline-5-carboxylate dehydrogenase: HUE87_05255.
- Glyoxylate <=> Glycolate. Glycolate + Acceptor <=> Glyoxylate + Reduced acceptor (R00476, EC 1.1.99.14). Catalysed by glycolate dehydrogenase FAD-linked subunit: HUE87_01625; glycolate dehydrogenase iron-sulfur subunit: HUE87_03090.
- alpha-Aminopropiononitrile <=> Alanine. alpha-Aminopropiononitrile + 2 H2O <=> Alanine + Ammonia (R03542, EC 3.5.5.1). Catalysed by nitrilase: HUE87_04625.
- gamma-Amino-gamma-cyanobutanoate <=> Glutamate. gamma-Amino-gamma-cyanobutanoate + 2 H2O <=> Glutamate + Ammonia (R01887, EC 3.5.5.1). Catalysed by nitrilase: HUE87_04625.
- Acetate <=> Acetyl adenylate. ATP + Acetate <=> Diphosphate + Acetyl adenylate (R00316, EC 6.2.1.1). Catalysed by acetyl-CoA synthetase: acs, acsA.
- Acetyl adenylate <=> Acetyl-CoA. Acetyl adenylate + CoA <=> AMP + Acetyl-CoA (R00236, EC 6.2.1.1). Catalysed by acetyl-CoA synthetase: acs, acsA.
- Acetyl phosphate <=> Acetate. Acetyl phosphate + H2O <=> Acetate + Orthophosphate (R00317, EC 3.6.1.7). Catalysed by acylphosphatase: HUE87_05925.
- Pyruvate <=> Acetyl-CoA. Pyruvate + CoA + NAD+ <=> Acetyl-CoA + CO2 + NADH + H+ (R00209, EC 1.2.1.104). Catalysed by pyruvate dehydrogenase E1 component subunit alpha: pdhA (HUE87_11675); pyruvate dehydrogenase E1 component subunit beta: HUE87_11680; dihydrolipoyl dehydrogenase: HUE87_05230, lpdA; pyruvate dehydrogenase E2 component (dihydrolipoyllysine-residue acetyltransferase): HUE87_11685.
- Pyruvate <=> L-Cysteine. L-Cysteine + H2O <=> Hydrogen sulfide + Pyruvate + Ammonia (R00782, EC 4.4.1.13). Catalysed by cysteine-S-conjugate beta-lyase: HUE87_02235.
- L-Cystine <=> Thiocysteine. L-Cystine + H2O <=> Pyruvate + Ammonia + Thiocysteine (R02408, EC 4.4.1.13). Catalysed by cysteine-S-conjugate beta-lyase: HUE87_02235.
- L-Cysteate <=> 3-Sulfopyruvate. L-Cysteate + 2-Oxoglutarate <=> 3-Sulfopyruvate + L-Glutamate (R02433, EC 2.6.1.1). Catalysed by aspartate aminotransferase: HUE87_06865.
- D-Alanine <=> D-Alanyl-D-alanine. ATP + 2 D-Alanine <=> ADP + Orthophosphate + D-Alanyl-D-alanine (R01150, EC 6.3.2.4). Catalysed by D-alanine-D-alanine ligase: HUE87_05800, HUE87_07320.
- 3-Sulfinylpyruvate <=> 3-Sulfino-L-alanine. 3-Sulfino-L-alanine + 2-Oxoglutarate <=> 3-Sulfinylpyruvate + L-Glutamate (R02619, EC 2.6.1.1). Catalysed by aspartate aminotransferase: HUE87_06865.
- L-Cysteine + [Enzyme]-cysteine <=> [Enzyme]-S-sulfanylcysteine. [Enzyme]-cysteine + L-Cysteine <=> [Enzyme]-S-sulfanylcysteine + L-Alanine (R07460, EC 2.8.1.7). Catalysed by cysteine desulfurase: HUE87_07175, nifS (HUE87_12110).
- Mercaptopyruvate <=> L-Cysteine. L-Cysteine + 2-Oxoglutarate <=> Mercaptopyruvate + Glutamate (R00896, EC 2.6.1.1). Catalysed by aspartate aminotransferase: HUE87_06865.
- Phosphoenolpyruvate <=> Pyruvate. Nucleoside triphosphate + Pyruvate <=> NDP + Phosphoenolpyruvate (R02320, EC 2.7.1.40). Catalysed by pyruvate kinase: pyk.
- Oxaloacetate <=> L-Aspartate. L-Aspartate + H2O + Oxygen <=> Oxaloacetate + Ammonia + Hydrogen peroxide (R00357, EC 1.4.3.16). Catalysed by L-aspartate oxidase: nadB.
- Oxaloacetate <=> Pyruvate. Oxaloacetate + 2 Sodium cation <=> Pyruvate + CO2 + 2 Sodium cation (R12212, EC 7.2.4.2). Catalysed by oxaloacetate decarboxylase (Na+ extruding) subunit gamma: HUE87_07650; carboxybiotin decarboxylase: HUE87_07640.
- 2-Oxoglutarate <=> Succinyl-CoA. 2-Oxoglutarate + CoA + NAD+ <=> Succinyl-CoA + CO2 + NADH + H+ (R08549, EC 1.2.1.105). Catalysed by dihydrolipoyl dehydrogenase: HUE87_05230, lpdA.
- D-Glutamate <=> D-Glutamine. D-Glutamine + H2O <=> D-Glutamate + Ammonia (R01579, EC 3.5.1.2). Catalysed by glutaminase: HUE87_04320; phosphoribosylformylglycinamidine synthase subunit PurQ / glutaminase: purQ.
- (9Z,12Z,15Z)-Octadecatrienoic acid <=> Phosphatidylcholine. Phosphatidylcholine + H2O <=> 1-Acyl-sn-glycero-3-phosphocholine + (9Z,12Z,15Z)-Octadecatrienoic acid (R07859, EC 3.1.1.4). Catalysed by phospholipase A1/A2: HUE87_00095.
- (9Z,12Z,15Z)-Octadecatrienoic acid <=> Phosphatidylcholine. Phosphatidylcholine + H2O <=> 2-Acyl-sn-glycero-3-phosphocholine + (9Z,12Z,15Z)-Octadecatrienoic acid (R07860, EC 3.1.1.32). Catalysed by phospholipase A1/A2: HUE87_00095.
- Itaconate <=> Itaconyl-CoA. ATP + Itaconate + CoA <=> ADP + Orthophosphate + Itaconyl-CoA (R02404, EC 6.2.1.5). Catalysed by succinyl-CoA synthetase alpha subunit: sucD; succinyl-CoA synthetase beta subunit: sucC.
- GTP <=> Guanosine 3'-diphosphate 5'-triphosphate. ATP + GTP <=> AMP + Guanosine 3'-diphosphate 5'-triphosphate (R00429, EC 2.7.6.5). Catalysed by GTP diphosphokinase / guanosine-3',5'-bis(diphosphate) 3'-diphosphatase: HUE87_04450.
- Guanosine 3'-diphosphate 5'-triphosphate <=> Guanosine 3',5'-bis(diphosphate). Guanosine 3'-diphosphate 5'-triphosphate + H2O <=> Guanosine 3',5'-bis(diphosphate) + Orthophosphate (R03409, EC 3.6.1.11, 3.6.1.40). Catalysed by exopolyphosphatase / guanosine-5'-triphosphate,3'-diphosphate pyrophosphatase: HUE87_03950.
- Guanosine 3',5'-bis(diphosphate) <=> GDP. Guanosine 3',5'-bis(diphosphate) + H2O <=> GDP + Diphosphate (R00336, EC 3.1.7.2). Catalysed by GTP diphosphokinase / guanosine-3',5'-bis(diphosphate) 3'-diphosphatase: HUE87_04450.
- GDP <=> GTP. GTP + Pyruvate <=> GDP + Phosphoenolpyruvate (R00430, EC 2.7.1.40). Catalysed by pyruvate kinase: pyk.
- 3',5'-Cyclic GMP <=> GMP. 3',5'-Cyclic GMP + H2O <=> GMP (R01234, EC 3.1.4.17). Catalysed by 3',5'-cyclic-nucleotide phosphodiesterase: HUE87_04470.
- Guanine <=> GMP. GMP + Diphosphate <=> Guanine + 5-Phospho-alpha-D-ribose 1-diphosphate (R01229, EC 2.4.2.22). Catalysed by xanthine phosphoribosyltransferase: HUE87_01745.
- Xanthine <=> Xanthosine 5'-phosphate. Xanthosine 5'-phosphate + Diphosphate <=> Xanthine + 5-Phospho-alpha-D-ribose 1-diphosphate (R02142, EC 2.4.2.22). Catalysed by xanthine phosphoribosyltransferase: HUE87_01745.
- Xanthosine 5'-phosphate <=> Xanthosine. Xanthosine 5'-phosphate + H2O <=> Xanthosine + Orthophosphate (R02719, EC 3.1.3.5). Catalysed by 5'/3'-nucleotidase: surE.
- Xanthosine <=> Xanthine. Xanthosine + Orthophosphate <=> Xanthine + alpha-D-Ribose 1-phosphate (R02297, EC 2.4.2.1). Catalysed by purine/pyrimidine-nucleoside phosphorylase: HUE87_05270, HUE87_12550.
- dGTP <=> dGMP. dGTP + H2O <=> dGMP + Diphosphate (R01855, EC 3.6.1.-). Catalysed by XTP/dITP diphosphohydrolase: rdgB (HUE87_11715).
- dGTP <=> Deoxyguanosine. dGTP + H2O <=> Deoxyguanosine + Triphosphate (R01856, EC 3.1.5.1). Catalysed by dGTPase: dgt (HUE87_00120), dgt (HUE87_05905).
- Deoxyguanosine <=> dGMP. dGMP + H2O <=> Deoxyguanosine + Orthophosphate (R01968, EC 3.1.3.5). Catalysed by 5'/3'-nucleotidase: surE.
- GTP <=> dGTP. GTP + Formate <=> dGTP + CO2 + H2O (R11633, EC 1.1.98.6). Catalysed by ribonucleoside-triphosphate reductase (formate): HUE87_05715.
- Tetrahydrofolate <=> 10-Formyltetrahydrofolate. 10-Formyltetrahydrofolate + H2O <=> Formate + Tetrahydrofolate (R00944, EC 3.5.1.10). Catalysed by formyltetrahydrofolate deformylase: purU (HUE87_06330).
- Folinic acid <=> 5,10-Methenyltetrahydrofolate. ATP + Folinic acid + H+ <=> ADP + Orthophosphate + 5,10-Methenyltetrahydrofolate (R02301, EC 6.3.3.2). Catalysed by 5-formyltetrahydrofolate cyclo-ligase: HUE87_04890.
- Tetrahydrofolate <=> 10-Formyltetrahydrofolate. L-Methionyl-tRNA + 10-Formyltetrahydrofolate <=> Tetrahydrofolate + N-Formylmethionyl-tRNA (R03940, EC 2.1.2.9). Catalysed by methionyl-tRNA formyltransferase: HUE87_08665.
- Tetrahydrofolate <=> 5,10-Methenyltetrahydrofolate. 5'-Phosphoribosylglycinamide + 5,10-Methenyltetrahydrofolate + H2O <=> 5'-Phosphoribosyl-N-formylglycinamide + Tetrahydrofolate (R04326, EC 2.1.2.2). Catalysed by phosphoribosylglycinamide formyltransferase 1: purN.
- L-Methionine <=> Methanethiol. O-Acetyl-L-homoserine + Methanethiol <=> L-Methionine + Acetate (R00651, EC 2.5.1.49). Catalysed by O-acetylhomoserine (thiol)-lyase: HUE87_04650.
- Adenylyl sulfate <=> P1,P4-Bis(5'-adenosyl)tetraphosphate. Adenylyl sulfate + ATP <=> Sulfate + P1,P4-Bis(5'-adenosyl)tetraphosphate (R01618, EC 2.7.7.53). Catalysed by ATP adenylyltransferase: HUE87_07295.
- Adenosine <=> Adenine. Adenosine + Orthophosphate <=> Adenine + alpha-D-Ribose 1-phosphate (R01561, EC 2.4.2.1). Catalysed by purine-nucleoside/S-methyl-5'-thioadenosine phosphorylase / adenosine deaminase: pgeF; purine/pyrimidine-nucleoside phosphorylase: HUE87_05270, HUE87_12550.
- AMP <=> Adenine. AMP + Diphosphate <=> Adenine + 5-Phospho-alpha-D-ribose 1-diphosphate (R00190, EC 2.4.2.7). Catalysed by adenine phosphoribosyltransferase: HUE87_06210.
- P1,P4-Bis(5'-adenosyl)tetraphosphate <=> ADP. ADP + ATP <=> Orthophosphate + P1,P4-Bis(5'-adenosyl)tetraphosphate (R00126, EC 2.7.7.53). Catalysed by ATP adenylyltransferase: HUE87_07295.
- 3',5'-Cyclic AMP <=> AMP. 3',5'-Cyclic AMP + H2O <=> AMP (R00191, EC 3.1.4.17). Catalysed by 3',5'-cyclic-nucleotide phosphodiesterase: HUE87_04470.
- dATP <=> dADP. dATP + Pyruvate <=> dADP + Phosphoenolpyruvate (R01138, EC 2.7.1.40). Catalysed by pyruvate kinase: pyk.
- dADP <=> dAMP. ATP + dAMP <=> ADP + dADP (R01547, EC 2.7.4.3). Catalysed by adenylate kinase: adk, HUE87_06430.
- dAMP <=> Deoxyadenosine. dAMP + H2O <=> Deoxyadenosine + Orthophosphate (R02088, EC 3.1.3.5). Catalysed by 5'/3'-nucleotidase: surE.
- ATP <=> dATP. ATP + Formate <=> dATP + CO2 + H2O (R11634, EC 1.1.98.6). Catalysed by ribonucleoside-triphosphate reductase (formate): HUE87_05715.
- 1-(5'-Phosphoribosyl)-5-amino-4-imidazolecarboxamide <=> 5-Amino-4-imidazolecarboxyamide. 1-(5'-Phosphoribosyl)-5-amino-4-imidazolecarboxamide + Diphosphate <=> 5-Amino-4-imidazolecarboxyamide + 5-Phospho-alpha-D-ribose 1-diphosphate (R04378, EC 2.4.2.7). Catalysed by adenine phosphoribosyltransferase: HUE87_06210.

The pathway described above: Metabolic pathways - Candidatus Sulfurimonas marisnigri
KEGG pathway smas01100
